Vitamin B6 metabolism in an organism or community that the file does not name
Subsystem of Automatically generated model for Zebrafish-Full-het - Zebrafish-Full-het (SimonLammmm/ad-pd-retinoid), a genome-scale metabolic model of an organism or community that the file does not name. It holds 4 reactions.
The model file names no subsystems; reactions are grouped by the subsystem or pathway that their identifiers have in BiGG, VMH, KEGG or MetaCyc, so a group may be only a fragment of its pathway.

reaction | equation | compartment | EC | gene rule | PMID
Pyridoxamine-5'-phosphate:oxygen oxidoreductase (deaminating) [cytosol] | H2O + O2 + Pyridoxamine 5'-phosphate => Ammonia + Pyridoxal 5'-phosphate + Hydrogen peroxide | cytoplasm | 1.4.3.5 | - | -
Pyridoxine 5-phosphate:oxygen oxidoreductase [cytosol] | O2 + Pyridoxine 5'-phosphate => Pyridoxal 5'-phosphate + Hydrogen peroxide | cytoplasm | 1.4.3.5 | - | -
Pyridoxamine:oxygen oxidoreductase (deaminating) [cytosol] | H2O + O2 + Pyridoxamine <=> Ammonia + Hydrogen peroxide + Pyridoxal | cytoplasm | 1.4.3.5 | - | -
Pyridoxine:oxygen oxidoreductase (deaminating) [cytosol] | O2 + Pyridoxine <=> Hydrogen peroxide + Pyridoxal | cytoplasm | 1.4.3.5 | - | -